# O-Antigen nucleotide sugar biosynthesis - Pseudomonas fluorescens A506
KEGG pathway pfc00541
Organism: Pseudomonas fluorescens A506 (Prokaryotes > Bacteria > other Gammaproteobacteria > Pseudomonas)
Projected from a reference pathway through KEGG orthologs, so not all of it need apply to this organism.
Class: Metabolism > Glycan biosynthesis and metabolism

The O-antigen is a repetitive glycan polymer with a repeat unit of two to six sugar residues, and comprises the outermost and immunogenic domain of the lipopolysaccharide (map00540). Most of the sugar residues are derived from nucleotide sugars and the genes for their biosynthesis seem to be well conserved among Gram-negative bacterial species. They include UDP-sugars synthesized from Glc-1P via UDP-Glc or from GlcNAc-1P via UDP-GlcNAc, GDP-sugars synthesized from Fru-6P via GDP-Man, and dTDP-sugars and CDP-sugars synthesized from Glc-1P via dTDP-Glc and CDP-Glc, respectively. CMP-sugars are also synthesized from UDP-GlcNAc. The O-antigen nucleotide sugar biosynthesis genes often form gene clusters with glycosyltransferase genes and other processing genes such as for translocation and polymerization.

CMP-KDO biosynthesis, ribulose-5P => CMP-KDO (module M00063, complete in this genome):
1. D-Ribulose 5-phosphate <=> D-Arabinose 5-phosphate. D-Arabinose 5-phosphate <=> D-Ribulose 5-phosphate (R01530, EC 5.3.1.13). Catalysed by arabinose-5-phosphate isomerase: kdsD (PflA506_0874).
2. D-Arabinose 5-phosphate => 3-Deoxy-D-manno-octulosonate 8-phosphate. 3-Deoxy-D-manno-octulosonate 8-phosphate + Orthophosphate <=> Phosphoenolpyruvate + D-Arabinose 5-phosphate + H2O (R03254, EC 2.5.1.55). Catalysed by 2-dehydro-3-deoxyphosphooctonate aldolase (KDO 8-P synthase): kdsA (PflA506_1252).
3. 3-Deoxy-D-manno-octulosonate 8-phosphate => 3-Deoxy-D-manno-octulosonate. 3-Deoxy-D-manno-octulosonate 8-phosphate + H2O <=> 3-Deoxy-D-manno-octulosonate + Orthophosphate (R03350, EC 3.1.3.45). Catalysed by 3-deoxy-D-manno-octulosonate 8-phosphate phosphatase (KDO 8-P phosphatase): kdsC (PflA506_0873).
4. 3-Deoxy-D-manno-octulosonate => CMP-3-deoxy-D-manno-octulosonate. CTP + 3-Deoxy-D-manno-octulosonate <=> Diphosphate + CMP-3-deoxy-D-manno-octulosonate (R03351, EC 2.7.7.38). Catalysed by 3-deoxy-manno-octulosonate cytidylyltransferase (CMP-KDO synthetase): kdsB (PflA506_3150).

dTDP-L-Rha biosynthesis, Glc-1P => dTDP-L-Rha (module M00793, complete in this genome):
1. D-Glucose 1-phosphate => dTDP-glucose. dTTP + D-Glucose 1-phosphate <=> Diphosphate + dTDP-glucose (R02328, EC 2.7.7.24). Catalysed by glucose-1-phosphate thymidylyltransferase: rfbA_1 (PflA506_0287), rfbA_2 (PflA506_1706).
2. dTDP-glucose => dTDP-4-oxo-6-deoxy-D-glucose. dTDP-glucose <=> dTDP-4-oxo-6-deoxy-D-glucose + H2O (R06513, EC 4.2.1.46). Catalysed by dTDP-glucose 4,6-dehydratase: rfbB (PflA506_0288).
3. dTDP-4-oxo-6-deoxy-D-glucose <=> dTDP-4-dehydro-beta-L-rhamnose (R06514, EC 5.1.3.13). Catalysed by dTDP-4-dehydrorhamnose 3,5-epimerase: rfbC (PflA506_0286).
4. dTDP-4-dehydro-beta-L-rhamnose => dTDP-L-rhamnose. dTDP-L-rhamnose + NADP+ <=> dTDP-4-dehydro-beta-L-rhamnose + NADPH + H+ (R02777, EC 1.1.1.133). Catalysed by dTDP-4-dehydrorhamnose reductase: rfbD (PflA506_0285), PflA506_4780.

Und-P-alpha-L-Ara4N biosynthesis, UDP-Glc => UDP-L-Ara4FN => Und-P-alpha-L-Ara4N (module M00761, partly present):
1. UDP-glucose => UDP-glucuronate. UDP-glucose + H2O + 2 NAD+ <=> UDP-glucuronate + 2 NADH + 2 H+ (R00286, EC 1.1.1.22). Catalysed by UDPglucose 6-dehydrogenase: PflA506_2689.
2. UDP-glucuronate => UDP-L-Ara4O. UDP-glucuronate + NAD+ <=> UDP-L-Ara4O + CO2 + NADH + H+ (R07658, EC 1.1.1.305). Catalysed by UDP-4-amino-4-deoxy-L-arabinose formyltransferase / UDP-glucuronic acid dehydrogenase (UDP-4-keto-hexauronic acid decarboxylating): arnA (PflA506_2684).
3. UDP-L-Ara4O => UDP-L-Ara4N. Reaction R07659. No gene is listed for this step.
4. UDP-L-Ara4N => UDP-L-Ara4FN. 10-Formyltetrahydrofolate + UDP-L-Ara4N <=> Tetrahydrofolate + UDP-L-Ara4FN (R07660, EC 2.1.2.13). Catalysed by UDP-4-amino-4-deoxy-L-arabinose formyltransferase / UDP-glucuronic acid dehydrogenase (UDP-4-keto-hexauronic acid decarboxylating): arnA.
5. UDP-L-Ara4FN => Undecaprenyl phosphate alpha-L-Ara4FN. UDP-L-Ara4FN + di-trans,poly-cis-Undecaprenyl phosphate <=> Undecaprenyl phosphate alpha-L-Ara4FN + UDP (R07661, EC 2.4.2.53). Catalysed by undecaprenyl-phosphate 4-deoxy-4-formamido-L-arabinose transferase: arnC (PflA506_2683).
6. Undecaprenyl phosphate alpha-L-Ara4FN => Undecaprenyl phosphate alpha-L-Ara4N. Undecaprenyl phosphate alpha-L-Ara4FN + H2O <=> Undecaprenyl phosphate alpha-L-Ara4N + Formate (R07662, EC 3.5.1.-). Catalysed by undecaprenyl phosphate-alpha-L-ara4FN deformylase: PflA506_2685.

ADP-LDmanHep biosynthesis, sedoheptulose-7P => ADP-LDmanHep (module M00064, partly present):
1. Sedoheptulose 7-phosphate <=> D-glycero-beta-D-manno-Heptose 7-phosphate (R05645, EC 5.3.1.28). Catalysed by D-sedoheptulose 7-phosphate isomerase: gmhA (PflA506_0916).
2. D-glycero-beta-D-manno-Heptose 7-phosphate => D-glycero-beta-D-manno-Heptose 1,7-bisphosphate. ATP + D-glycero-beta-D-manno-Heptose 7-phosphate <=> ADP + D-glycero-beta-D-manno-Heptose 1,7-bisphosphate (R05646, EC 2.7.1.167). Catalysed by D-beta-D-heptose 7-phosphate kinase / D-beta-D-heptose 1-phosphate adenosyltransferase: hldE (PflA506_0470).
3. D-glycero-beta-D-manno-Heptose 1,7-bisphosphate => D-glycero-beta-D-manno-Heptose 1-phosphate. D-glycero-beta-D-manno-Heptose 1,7-bisphosphate + H2O <=> D-glycero-beta-D-manno-Heptose 1-phosphate + Orthophosphate (R05647, EC 3.1.3.82). Catalysed by D-glycero-D-manno-heptose 1,7-bisphosphate phosphatase: gmhB (PflA506_0008).
4. D-glycero-beta-D-manno-Heptose 1-phosphate => ADP-D-glycero-beta-D-manno-heptose. ATP + D-glycero-beta-D-manno-Heptose 1-phosphate <=> Diphosphate + ADP-D-glycero-beta-D-manno-heptose (R05644, EC 2.7.7.70). Catalysed by D-beta-D-heptose 7-phosphate kinase / D-beta-D-heptose 1-phosphate adenosyltransferase: hldE.
5. ADP-D-glycero-beta-D-manno-heptose => ADP-L-glycero-beta-D-manno-heptose. Reaction R05176. No gene is listed for this step.

GDP-DDmanHep biosynthesis, sedoheptulose-7P => GDP-DDmanHep (module M01028, partly present):
1. Sedoheptulose 7-phosphate <=> D-glycero-alpha-D-manno-Heptose 7-phosphate (R09769, EC 5.3.1.28). Catalysed by D-sedoheptulose 7-phosphate isomerase: gmhA.
2. D-glycero-alpha-D-manno-Heptose 7-phosphate => D-glycero-alpha-D-manno-Heptose 1,7-bisphosphate. Reaction R09770. No gene is listed for this step.
3. D-glycero-alpha-D-manno-Heptose 1,7-bisphosphate => D-glycero-alpha-D-manno-Heptose 1-phosphate. D-glycero-alpha-D-manno-Heptose 1,7-bisphosphate + H2O <=> D-glycero-alpha-D-manno-Heptose 1-phosphate + Orthophosphate (R09771, EC 3.1.3.83). Catalysed by D-glycero-D-manno-heptose 1,7-bisphosphate phosphatase: gmhB.
4. D-glycero-alpha-D-manno-Heptose 1-phosphate => GDP-D-glycero-alpha-D-manno-heptose. Reaction R09772. No gene is listed for this step.

Further reactions:
- UDP-N-acetyl-alpha-D-glucosamine => UDP-2-acetamido-4-dehydro-2,6-dideoxyglucose. UDP-N-acetyl-alpha-D-glucosamine <=> UDP-2-acetamido-4-dehydro-2,6-dideoxyglucose + H2O (R10266, EC 4.2.1.135). Catalysed by UDP-N-acetylglucosamine 4,6-dehydratase: wbpM (PflA506_1716).
- CDP-4-dehydro-6-deoxy-D-glucose => CDP-4-dehydro-3,6-dideoxy-D-glucose. CDP-4-dehydro-3,6-dideoxy-D-glucose + NAD+ + H2O <=> CDP-4-dehydro-6-deoxy-D-glucose + NADH + H+ (R03391, EC 1.17.1.1). Catalysed by CDP-4-dehydro-6-deoxyglucose reductase, E3: PflA506_5186.
- CDP-4-dehydro-6-deoxy-D-glucose => CDP-4-dehydro-3,6-dideoxy-D-glucose. CDP-4-dehydro-3,6-dideoxy-D-glucose + NADP+ + H2O <=> CDP-4-dehydro-6-deoxy-D-glucose + NADPH + H+ (R03392, EC 1.17.1.1). Catalysed by CDP-4-dehydro-6-deoxyglucose reductase, E3: PflA506_5186.
- dTDP-4-oxo-6-deoxy-D-glucose => dTDP-4-amino-4,6-dideoxy-D-galactose. dTDP-4-amino-4,6-dideoxy-D-galactose + 2-Oxoglutarate <=> dTDP-4-oxo-6-deoxy-D-glucose + L-Glutamate (R04438, EC 2.6.1.59). Catalysed by dTDP-4-amino-4,6-dideoxygalactose transaminase: wecE (PflA506_1707).
- dTDP-4-amino-4,6-dideoxy-D-glucose => dTDP-4-acetamido-4,6-dideoxy-D-glucose. Acetyl-CoA + dTDP-4-amino-4,6-dideoxy-D-glucose <=> CoA + dTDP-4-acetamido-4,6-dideoxy-D-glucose (R10174, EC 2.3.1.209). Catalysed by dTDP-4-amino-4,6-dideoxy-D-glucose acyltransferase: PflA506_1717.
- D-Mannose 1-phosphate <=> GDP-mannose. GTP + D-Mannose 1-phosphate <=> Diphosphate + GDP-mannose (R00885, EC 2.7.7.13). Catalysed by mannose-1-phosphate guanylyltransferase / mannose-6-phosphate isomerase: algA (PflA506_0959), pslB (PflA506_1981).
- D-Glucose 1-phosphate <=> UDP-glucose. UTP + D-Glucose 1-phosphate <=> Diphosphate + UDP-glucose (R00289, EC 2.7.7.9). Catalysed by UTP--glucose-1-phosphate uridylyltransferase: galU (PflA506_2739).
- N-Acetyl-alpha-D-glucosamine 1-phosphate => UDP-N-acetyl-alpha-D-glucosamine. UTP + N-Acetyl-alpha-D-glucosamine 1-phosphate <=> Diphosphate + UDP-N-acetyl-alpha-D-glucosamine (R00416, EC 2.7.7.23). Catalysed by bifunctional UDP-N-acetylglucosamine pyrophosphorylase / glucosamine-1-phosphate N-acetyltransferase: glmU (PflA506_5417).

Compounds on the reference map, across all species:
UDP-glucose; UDP-N-acetyl-alpha-D-glucosamine; UDP-alpha-D-galactose; D-Fructose 6-phosphate; GDP-mannose; D-Glucose 1-phosphate; CMP-N-acetylneuraminate; UDP-glucuronate; UDP-N-acetyl-D-galactosamine; N-Acetylneuraminate; D-Mannose 6-phosphate; GDP-L-fucose; CDP-glucose; UDP-D-galacturonate; D-Mannose 1-phosphate; N-Acetyl-D-mannosamine; dTDP-4-dehydro-beta-L-rhamnose; dTDP-glucose; UDP-N-acetyl-D-mannosamine; CDP-4-dehydro-6-deoxy-D-glucose; GDP-4-dehydro-6-deoxy-D-mannose; CDP-abequose; UDP-L-iduronate; GDP-6-deoxy-D-talose; GDP-6-deoxy-D-mannose; dTDP-6-deoxy-beta-L-talose; dTDP-L-rhamnose; CDP-3,6-dideoxy-D-glucose; CDP-3,6-dideoxy-D-mannose; UDP-alpha-D-galactofuranose; dTDP-4-amino-4,6-dideoxy-D-glucose; CDP-4-dehydro-3,6-dideoxy-D-glucose; dTDP-4-amino-4,6-dideoxy-D-galactose; N-Acetyl-alpha-D-glucosamine 1-phosphate; UDP-N-acetyl-2-amino-2-deoxy-D-glucuronate; UDP-2-acetamido-4-dehydro-2,6-dideoxyglucose; UDP-2-acetamido-4-amino-2,4,6-trideoxy-alpha-D-glucose; dTDP-4-acetamido-4,6-dideoxy-D-glucose; UDP-N-acetyl-D-mannosaminouronate; dTDP-D-fucose; dTDP-4-oxo-6-deoxy-D-glucose; dTDP-3-oxo-6-deoxy-D-glucose; dTDP-3-amino-3,6-dideoxy-D-glucose; UDP-N-acetyl-D-galactosaminuronic acid; CDP-4-dehydro-3,6-dideoxy-D-glucose epimer; CDP-ascarylose; UDP-2,3-diacetamido-2,3-dideoxy-alpha-D-glucuronate; UDP-2,3-diacetamido-2,3-dideoxy-alpha-D-mannuronate; UDP-2-acetamido-2,6-dideoxy-beta-L-arabino-hexos-4-ulose; dTDP-3-amino-3,6-dideoxy-alpha-D-galactopyranose; dTDP-3-dehydro-6-deoxy-alpha-D-galactopyranose; UDP-4-amino-4,6-dideoxy-N-acetyl-beta-L-altrosamine; UDP-2,4-bis(acetamido)-2,4,6-trideoxy-beta-L-altropyranose; 2,4-Bis(acetamido)-2,4,6-trideoxy-beta-L-altropyranose; Pseudaminic acid; CMP-pseudaminic acid; dTDP-3-acetamido-3,6-dideoxy-alpha-D-galactopyranose; UDP-2-acetamido-3-amino-2,3-dideoxy-alpha-D-glucuronate; UDP-2-acetamido-2-deoxy-alpha-D-ribo-hex-3-uluronate; dTDP-4-acetamido-4,6-dideoxy-alpha-D-galactose; GDP-4-dehydro-3,6-dideoxy-alpha-D-mannose; GDP-beta-L-colitose; GDP-4-amino-4,6-dideoxy-alpha-D-mannose; GDP-4-acetamido-4,6-dideoxy-alpha-D-mannose; dTDP-alpha-D-fucofuranose; UDP-2-acetamido-2,6-dideoxy-beta-L-talose; UDP-2-acetamido-2,6-dideoxy-beta-L-lyxo-4-hexulose; UDP-N-acetyl-beta-L-fucosamine; UDP-2-acetamido-2-deoxy-alpha-D-galacturonamide; UDP-2,3-dideoxy-2-acetamido-3-acetamidino-alpha-D-mannuronic acid; UDP-2-acetamido-4-(D-alanylamino)-2,4,6-trideoxy-alpha-D-glucopyranose; UDP-2-acetamido-4-(D-alanylamino)-2,4,6-trideoxy-alpha-D-mannopyranose; 2-Acetamido-4-(D-alanylamino)-2,4,6-trideoxy-D-mannopyranose; 5-N-Acetyl-7-N-(D-alanyl)-legionaminic acid; CMP-5-N-acetyl-7-N-(D-alanyl)-legionaminic acid; UDP-2,4-diacetamido-2,4,6-trideoxy-beta-L-idose; UDP-2,4-diacetamido-2,4,6-trideoxy-beta-L-gulose; 2,4-Diacetamido-2,4,6-trideoxy-beta-L-gulose; 5,7-Diacetamido-3,5,7,9-tetradeoxy-L-glycero-D-galacto-non-2-ulosonic acid; CMP-5,7-diacetamido-3,5,7,9-tetradeoxy-L-glycero-D-galacto-non-2-ulosonic acid; dTDP-3-acetamido-3,6-dideoxy-alpha-D-glucose; UDP-2-acetamido-2,6-dideoxy-beta-L-mannose; UDP-2-acetamido-2,6-dideoxy-beta-L-glucose; UDP-2-acetamido-2,6-dideoxy-alpha-D-galactose; UDP-2-acetamido-2,6-dideoxy-alpha-D-glucose; UDP-2,6-dideoxy-2-acetamidino-beta-L-galactose; UDP-4-amino-4,6-dideoxy-N-acetyl-beta-L-idosamine; GDP-N-formyl-alpha-D-perosamine; UDP-2-acetamido-4-amino-2,4,6-trideoxy-D-galactose; UDP-2-acetamido-2-deoxy-L-altruronic acid

Modules complete in this genome:
- CMP-KDO biosynthesis, ribulose-5P => CMP-KDO (M00063)
- dTDP-L-Rha biosynthesis, Glc-1P => dTDP-L-Rha (M00793)

Related pathways:
- Amino sugar and nucleotide sugar metabolism
